Galactose metabolism in Streptococcus pyogenes M1 476
Subsystem of 1207470.4 (emmamglass/Bacterial_Pathogens_GENRE_Database), a genome-scale metabolic model of Streptococcus pyogenes M1 476. It holds 17 reactions and 31 genes.
The model file names no subsystems; reactions are grouped by the subsystem or pathway that their identifiers have in BiGG, VMH, KEGG or MetaCyc, so a group may be only a fragment of its pathway.
Identifiers like sha:SH0846 are KEGG genes, often of other species, which seem to stand in for this genome's matching genes.

1. Protein-N(pai)-phosphohistidine:sugar N(pai)-phosphotransferase, EC 2.7.1.69
   beta-Lactose + Protein N-pros-phosphohistidine <-> Lactose-6-phosphate + Protein histidine  (cytosol)
   Genes: sha:SH0846 or ssch:LH95_06740 or spy:SPy_1918 or spy:SPy_1917 or erm:EYR00_14535 or smu:SMU_1492 or eft:M395_00605

2. Lactose 6-phosphate 6-phosphogalactohydrolase, EC 3.2.1.85
   H2O + Lactose-6-phosphate <-> beta-D-Glucose + 6-Phospho-D-galactose  (cytosol)
   Genes: spy:SPy_1916

3. D-Galactose 6-phosphate ketol-isomerase, EC 5.3.1.26
   6-Phospho-D-galactose <-> D-Tagatose 6-phosphate  (cytosol)
   Genes: spy:SPy_1708 or spy:SPy_1923 or spy:SPy_1922 or spy:SPy_1707

4. ATP:D-tagatose-6-phosphate 1-phosphotransferase, EC 2.7.1.11, 2.7.1.144, 2.7.1.56
   D-Tagatose 6-phosphate + ATP <-> D-Tagatose 1,6-biphosphate + ADP + H+  (cytosol)
   Genes: spy:SPy_1921 or spy:SPy_1283 or sph:MGAS10270_Spy1517

5. D-Tagatose 1,6-Bisphosphate D-Glyceraldehyde-3-Phosphate-Lyase (Glycerone-Phosphate-Forming), EC 4.1.2.40
   D-Tagatose 1,6-biphosphate <-> Glycerone-phosphate + Glyceraldehyde3-phosphate  (cytosol)
   Genes: spy:SPy_1704 or spy:SPy_1919

6. CTP:D-Tagatose 6-phosphate 1-phosphotransferase, EC 2.7.1.11
   CTP + D-Tagatose 6-phosphate <-> H+ + CDP + D-Tagatose 1,6-biphosphate  (cytosol)
   Genes: spy:SPy_1283

7. ITP:D-Tagatose 6-phosphate 1-phosphotransferase, EC 2.7.1.11
   ITP + D-Tagatose 6-phosphate <-> H+ + IDP + D-Tagatose 1,6-biphosphate  (cytosol)
   Genes: spy:SPy_1283

8. UTP:D-Tagatose 6-phosphate 1-phosphotransferase, EC 2.7.1.11
   UTP + D-Tagatose 6-phosphate <-> UDP + H+ + D-Tagatose 1,6-biphosphate  (cytosol)
   Genes: spy:SPy_1283

9. Protein-N(pai)-phosphohistidine:sugar N(pai)-phosphotransferase, EC 2.7.1.69
   Dulcose + Protein N-pros-phosphohistidine <-> Galactitol 1-phosphate + Protein histidine  (cytosol)
   Genes: eri:EEI45_00935 or laca:LAC1533_1953 or mfun:GXM21_12430

10. Protein-N(Pai)-Phosphohistidine:D-Galactosamine N(Pai)-Phosphotransferase, EC 2.7.1.69
   D-Chondrosamine + Protein N-pros-phosphohistidine <-> D-Galactosamine 6-phosphate + Protein histidine  (cytosol)
   Genes: ppe:PEPE_0171 or spy:SPy_0634

11. Protein-N(pai)-phosphohistidine:N-Acetyl-D-galactosamine N(pai)-phosphotransferase, EC 2.7.1.69
   N-Acetyl-beta-D-galactosamine + Protein N-pros-phosphohistidine <-> N-Acetyl-D-galactosamine 6-phosphate + Protein histidine  (cytosol)
   Genes: spy:SPy_0631 or spy:SPy_0634 or spy:SPy_0630 or spz:M5005_Spy0519

12. UDPglucose:alpha-D-galactose-1-phosphate uridylyltransferase, EC 2.7.7.12
   D-Galactose 1-phosphate + UDP-glucose <-> UDP-galactose + Glucose-1-phosphate  (cytosol)
   Genes: efc:EFAU004_01743

13. Galactan Galactohydrolase, EC 3.2.1.145, 3.2.1.23
   H2O -> beta D-Galactose  (cytosol)
   Genes: arh:AHiyo8_44430 or spy:SPy_1586

14. Lactose galactohydrolase, EC 3.2.1.108
   H2O + beta-Lactose <-> beta D-Galactose + ALPHA-D-GLUCOSE  (cytosol)
   Genes: spy:SPy_1586

15. Sucrose Alpha-Glucohydrolase, EC 3.2.1.10, 3.2.1.20, 3.2.1.26
   H2O + Sucrose <-> D-Fructose + ALPHA-D-GLUCOSE  (cytosol)
   Genes: spy:SPy_1816 or kpj:N559_3834 or tur:AT726_07565

16. Stachyose Fructohydrolase, EC 3.2.1.26
   Stachyose + H2O <-> Manninotriose + D-Fructose  (cytosol)
   Genes: spy:SPy_1816 or kpj:N559_3834

17. Raffinose Fructohydrolase, EC 3.2.1.26
   Melitose + H2O <-> Melibiose + D-Fructose  (cytosol)
   Genes: spy:SPy_1816 or kpj:N559_3834